KBase model GCF_000347595.1: Terpenoid backbone biosynthesis
Organism: Bibersteinia trehalosi USDA-ARS-USMARC-192
12 reactions and 8 genes.
The model file names no subsystems; reactions are grouped by the subsystem or pathway that their identifiers have in BiGG, VMH, KEGG or MetaCyc, so a group may be only a fragment of its pathway.

- NADPH + H+ + 1-Hydroxy-2-methyl-2-butenyl 4-diphosphate => H2O + NADP + DMAPP in the cytosol. dimethyallyl diphosphate:NADP+ oxidoreductase (EC 1.17.1.2), encoded by WQG_RS00915.
- Isopentenyldiphosphate + DMAPP => PPi + H+ + Geranyldiphosphate in the cytosol. Dimethylallyl-diphosphate:isopentenyl-diphosphate (EC 2.5.1.1), encoded by WQG_RS06710 and WQG_RS01975.
- Isopentenyldiphosphate + Geranyldiphosphate => PPi + H+ + Farnesyldiphosphate in the cytosol. Geranyl-diphosphate:isopentenyl-diphosphate geranyltrans-transferase (EC 2.5.1.10), encoded by WQG_RS06710 and WQG_RS01975.
- Isopentenyldiphosphate + Farnesyldiphosphate => PPi + H+ + Geranylgeranyl diphosphate in the cytosol. trans,trans-Farnesyl-diphosphate:isopentenyl-diphosphate farnesyltranstransferase (EC 2.5.1.29), encoded by WQG_RS01975.
- 8 Isopentenyldiphosphate + Farnesyldiphosphate <=> 8 PPi + 8 H+ + Bactoprenyl diphosphate in the cytosol. Undecaprenyl diphosphate synthase (EC 2.5.1.31), encoded by WQG_RS07290.
- NADP + 2-C-methyl-D-erythritol4-phosphate <=> NADPH + H+ + 1-deoxy-D-xylulose5-phosphate in the cytosol. 1-Deoxy-D-xylulose-5-phosphate isomeroreductase (EC 1.1.1.267), encoded by WQG_RS07010.
- NADH + H+ + 1-Hydroxy-2-methyl-2-butenyl 4-diphosphate => H2O + NAD + DMAPP in the cytosol. 1-hydroxy-2-methyl-2-(E)-butenyl 4-diphosphate reductase (dmpp) (EC 1.17.1.2), encoded by WQG_RS00915.
- NADH + H+ + 1-Hydroxy-2-methyl-2-butenyl 4-diphosphate => H2O + NAD + Isopentenyldiphosphate in the cytosol. isopentenyl-diphosphate:NAD+ oxidoreductase (EC 1.17.1.2), encoded by WQG_RS00915.
- CTP + 2-C-methyl-D-erythritol4-phosphate <=> PPi + 4--cytidine5-diphospho-2-C-methyl-D-erythritol in the cytosol. CTP: 2-C-Methyl-D-erythritol 4-phosphate cytidylyltransferase (EC 2.7.7.60), encoded by WQG_RS05740.
- ATP + 4--cytidine5-diphospho-2-C-methyl-D-erythritol <=> ADP + H+ + 2-phospho-4--cytidine5-diphospho-2-C-methyl-D-erythritol in the cytosol. ATP:4-(Cytidine 5'-diphospho)-2-C-methyl-D-erythritol 2-phosphotransferase (EC 2.7.1.148), encoded by WQG_RS04990.
- 2-phospho-4--cytidine5-diphospho-2-C-methyl-D-erythritol <=> CMP + 2-C-methyl-D-erythritol2-4-cyclodiphosphate in the cytosol. 2-Phospho-4-(cytidine 5'-diphospho)-2-C-methyl-D-erythritol CMP-lyase (cyclizing) (EC 4.6.1.12), encoded by WQG_RS05745.
- NADPH + H+ + 1-Hydroxy-2-methyl-2-butenyl 4-diphosphate => H2O + NADP + Isopentenyldiphosphate in the cytosol. isopentenyl-diphosphate:NAD(P)+ oxidoreductase (EC 1.17.1.2), encoded by WQG_RS00915.

Genes: WQG_RS00915, WQG_RS01975, WQG_RS07010, WQG_RS05745, WQG_RS04990, WQG_RS05740, WQG_RS06710, WQG_RS07290